L_lactis_NZ9000 (DriesClose/Validation-PaRMMoSaHN): oleate biosynthesis II (animals and fungi)
Organism: an organism or community that the file does not name
14 reactions.

reaction | equation | compartment | EC | gene rule | PMID
rxn00943_c0: Palmitoyl-CoA hydrolase | H2O + Palmitoyl-CoA → H+ + CoA + Palmitate | cytosol | 3.1.2.2 | - | -
rxn08439_c0: decanoyl-CoA hydrolase | H2O + Decanoyl-CoA → H+ + CoA + Decanoate | cytosol | 3.1.2.2 | - | -
rxn08440_c0: lauroyl-CoA hydrolase | H2O + Lauroyl-CoA → H+ + CoA + ddca | cytosol | 3.1.2.2 | - | -
rxn08441_c0: myristoyl-CoA hydrolase | H2O + Myristoyl-CoA → H+ + CoA + Myristic acid | cytosol | 3.1.2.2 | - | -
rxn08444_c0: Stearoyl-CoA hydrolase | H2O + strcoa → H+ + CoA + ocdca | cytosol | 3.1.2.2 | - | -
rxn11710_c0: Icosanoyl-CoA hydrolase | H2O + Icosanoyl-CoA → 2 H+ + CoA + Arachidic acid | cytosol | 3.1.2.2 | - | -
rxn11711_c0: Oleoyl-CoA hydrolase | H2O + Oleoyl-CoA → H+ + CoA + Oleate | cytosol | 3.1.2.2 | - | -
rxn11712_c0: Linoleoyl-CoA hydrolase | H2O + Linoleoyl-CoA → 2 H+ + CoA + Linoleate | cytosol | 3.1.2.2 | - | -
rxn11713_c0: rxn11713 | H2O + alpha-Linolenoyl-CoA → 2 H+ + CoA + Linolenate | cytosol | 3.1.2.2 | - | -
rxn11714_c0: rxn11714 | H2O + (5Z,8Z,11Z,14Z,17Z)-Icosapentaenoyl-CoA → 2 H+ + CoA + Eicosapentaenoic acid | cytosol | 3.1.2.2 | - | -
rxn11715_c0: rxn11715 | H2O + (4Z,7Z,10Z,13Z,16Z,19Z)-Docosahexaenoyl-CoA → 2 H+ + CoA + Docosahexaenoic acid | cytosol | 3.1.2.2 | - | -
rxn11716_c0: rxn11716 | H2O + gamma-Linolenoyl-CoA → 2 H+ + CoA + Gamolenic acid | cytosol | 3.1.2.2 | - | -
rxn11717_c0: rxn11717 | H2O + 8,11,14-Icosatrienoyl-CoA → 2 H+ + CoA + 8,11,14-Icosatrienoate | cytosol | 3.1.2.2 | - | -
rxn11718_c0: rxn11718 | H2O + Arachidonyl-CoA → 2 H+ + CoA + Arachidonate | cytosol | 3.1.2.2 | - | -